Lactobacillus aviarius strain UMNLAv11 (Tjmoutinho/Lactobacillus): Glutathione metabolism
Organism: Ligilactobacillus aviarius
4 reactions and 2 genes.
The model file names no subsystems; reactions are grouped by the subsystem or pathway that their identifiers have in BiGG, VMH, KEGG or MetaCyc, so a group may be only a fragment of its pathway.

- H2O + Cys-Gly <=> Glycine + L-Cysteine in the cytosol. L-cysteinylglycine dipeptidase (EC 3.4.11.1, 3.4.11.2, 3.4.11.23), encoded by 1606__SBML_DOT;SBML_DOT__peg_._1067.
- 2 GSH + H2S2O3 <=> H+ + Sulfite + Oxidized glutathione + H2S in the cytosol. Thiosulfate:thiol sulfurtransferase (EC 2.8.1.3), encoded by 1606__SBML_DOT;SBML_DOT__peg_._948.
- NADPH + H+ + Oxidized glutathione => NADP + 2 GSH in the cytosol. glutathione:NADP+ oxidoreductase (EC 1.6.4.2, 1.8.1.7), no gene assigned.
- H2O + GSH => L-Glutamate + Cys-Gly in the cytosol. glutathione gamma-glutamylaminopeptidase (EC 2.3.2.2, 3.4.19.13), no gene assigned.